# Terpenoid backbone biosynthesis - Bacillus thuringiensis serovar kurstaki HD73
KEGG pathway btt00900
Organism: Bacillus thuringiensis serovar kurstaki HD73 (Prokaryotes > Bacteria > Bacilli > Bacillus)
Projected from a reference pathway through KEGG orthologs, so not all of it need apply to this organism.
Class: Metabolism > Metabolism of terpenoids and polyketides

Terpenoids, also known as isoprenoids, are a large class of natural products consisting of isoprene (C5) units. There are two biosynthetic pathways, the mevalonate pathway and the non-mevalonate pathway or the MEP/DOXP pathway, for the terpenoid building blocks: isopentenyl diphosphate (IPP) and dimethylallyl diphosphate (DMAPP). The action of prenyltransferases then generates higher-order building blocks: geranyl diphosphate (GPP), farsenyl diphosphate (FPP), and geranylgeranyl diphosphate (GGPP), which are the precursors of monoterpenoids (C10), sesquiterpenoids (C15), and diterpenoids (C20), respectively. Condensation of these building blocks gives rise to the precursors of sterols (C30) and carotenoids (C40). The MEP/DOXP pathway is absent in higher animals and fungi, but in green plants the MEP/DOXP and mevalonate pathways co-exist in separate cellular compartments. The MEP/DOXP pathway, operating in the plastids, is responsible for the formation of essential oil monoterpenes and linalyl acetate, some sesquiterpenes, diterpenes, and carotenoids and phytol. The mevalonate pathway, operating in the cytosol, gives rise to triterpenes, sterols, and most sesquiterpenes.

## C5 isoprenoid biosynthesis, non-mevalonate pathway (module M00096, complete in this genome)
(1) D-Glyceraldehyde 3-phosphate + Pyruvate <=> 1-Deoxy-D-xylulose 5-phosphate. Pyruvate + D-Glyceraldehyde 3-phosphate <=> 1-Deoxy-D-xylulose 5-phosphate + CO2 (R05636, EC 2.2.1.7). Catalysed by 1-deoxy-D-xylulose-5-phosphate synthase: HD73_4479.
(2) 1-Deoxy-D-xylulose 5-phosphate => 2-C-Methyl-D-erythritol 4-phosphate. 2-C-Methyl-D-erythritol 4-phosphate + NADP+ <=> 1-Deoxy-D-xylulose 5-phosphate + NADPH + H+ (R05688, EC 1.1.1.267). Catalysed by 1-deoxy-D-xylulose-5-phosphate reductoisomerase: HD73_3605, HD73_4104.
(3) 2-C-Methyl-D-erythritol 4-phosphate => 4-(Cytidine 5'-diphospho)-2-C-methyl-D-erythritol. 2-C-Methyl-D-erythritol 4-phosphate + CTP <=> 4-(Cytidine 5'-diphospho)-2-C-methyl-D-erythritol + Diphosphate (R05633, EC 2.7.7.60). Catalysed by 2-C-methyl-D-erythritol 4-phosphate cytidylyltransferase: HD73_0085.
(4) 4-(Cytidine 5'-diphospho)-2-C-methyl-D-erythritol => 2-Phospho-4-(cytidine 5'-diphospho)-2-C-methyl-D-erythritol. 4-(Cytidine 5'-diphospho)-2-C-methyl-D-erythritol + ATP <=> 2-Phospho-4-(cytidine 5'-diphospho)-2-C-methyl-D-erythritol + ADP (R05634, EC 2.7.1.148). Catalysed by 4-diphosphocytidyl-2-C-methyl-D-erythritol kinase: HD73_0043.
(5) 2-Phospho-4-(cytidine 5'-diphospho)-2-C-methyl-D-erythritol => 2-C-Methyl-D-erythritol 2,4-cyclodiphosphate. 2-Phospho-4-(cytidine 5'-diphospho)-2-C-methyl-D-erythritol <=> 2-C-Methyl-D-erythritol 2,4-cyclodiphosphate + CMP (R05637, EC 4.6.1.12). Catalysed by 2-C-methyl-D-erythritol 2,4-cyclodiphosphate synthase: HD73_0086.
(6) 2-C-Methyl-D-erythritol 2,4-cyclodiphosphate => 1-Hydroxy-2-methyl-2-butenyl 4-diphosphate. 2-C-Methyl-D-erythritol 2,4-cyclodiphosphate + 2 Reduced ferredoxin <=> 1-Hydroxy-2-methyl-2-butenyl 4-diphosphate + H2O + 2 Oxidized ferredoxin (R08689, EC 1.17.7.1). Catalysed by (E)-4-hydroxy-3-methylbut-2-enyl-diphosphate synthase: HD73_4584. Alternatively: 1-Hydroxy-2-methyl-2-butenyl 4-diphosphate + H2O + Oxidized flavodoxin <=> 2-C-Methyl-D-erythritol 2,4-cyclodiphosphate + Reduced flavodoxin (R10859, EC 1.17.7.3). Catalysed by (E)-4-hydroxy-3-methylbut-2-enyl-diphosphate synthase: HD73_4584.
(7) 1-Hydroxy-2-methyl-2-butenyl 4-diphosphate => Isopentenyl diphosphate. 1-Hydroxy-2-methyl-2-butenyl 4-diphosphate + 2 Reduced ferredoxin + 2 H+ <=> Isopentenyl diphosphate + 2 Oxidized ferredoxin + H2O (R05884, EC 1.17.7.4). Catalysed by 4-hydroxy-3-methylbut-2-en-1-yl diphosphate reductase: HD73_4593.
(8) Isopentenyl diphosphate <=> Dimethylallyl diphosphate (R01123, EC 5.3.3.2). Catalysed by isopentenyl-diphosphate Delta-isomerase: HD73_1728.

## C10-C20 isoprenoid biosynthesis, bacteria (module M00364, complete in this genome)
(1) Dimethylallyl diphosphate + Isopentenyl diphosphate => Geranyl diphosphate. Dimethylallyl diphosphate + Isopentenyl diphosphate <=> Diphosphate + Geranyl diphosphate (R01658, EC 2.5.1.1). Catalysed by geranylgeranyl diphosphate synthase, type II: HD73_4480.
(2) Geranyl diphosphate + Isopentenyl diphosphate => trans,trans-Farnesyl diphosphate. Geranyl diphosphate + Isopentenyl diphosphate <=> Diphosphate + trans,trans-Farnesyl diphosphate (R02003, EC 2.5.1.10). Catalysed by geranylgeranyl diphosphate synthase, type II: HD73_4480.
(3) trans,trans-Farnesyl diphosphate + Isopentenyl diphosphate => Geranylgeranyl diphosphate. trans,trans-Farnesyl diphosphate + Isopentenyl diphosphate <=> Diphosphate + Geranylgeranyl diphosphate (R02061, EC 2.5.1.29). Catalysed by geranylgeranyl diphosphate synthase, type II: HD73_4480.

## Further reactions
* Acetyl-CoA <=> Acetoacetyl-CoA. 2 Acetyl-CoA <=> CoA + Acetoacetyl-CoA (R00238, EC 2.3.1.9). Catalysed by acetyl-CoA C-acetyltransferase: HD73_3901, HD73_4309, HD73_5751.
* 1-Hydroxy-2-methyl-2-butenyl 4-diphosphate => Dimethylallyl diphosphate. Dimethylallyl diphosphate + 2 Oxidized ferredoxin + H2O <=> 1-Hydroxy-2-methyl-2-butenyl 4-diphosphate + 2 Reduced ferredoxin + 2 H+ (R08210, EC 1.17.7.4). Catalysed by 4-hydroxy-3-methylbut-2-en-1-yl diphosphate reductase: HD73_4593.
* trans,trans-Farnesyl diphosphate => di-trans,poly-cis-Undecaprenyl diphosphate. trans,trans-Farnesyl diphosphate + 8 Isopentenyl diphosphate <=> di-trans,poly-cis-Undecaprenyl diphosphate + 8 Diphosphate (R06447, EC 2.5.1.31). Catalysed by undecaprenyl diphosphate synthase: HD73_4106.
* trans,trans-Farnesyl diphosphate => all-trans-Heptaprenyl diphosphate. trans,trans-Farnesyl diphosphate + 4 Isopentenyl diphosphate <=> all-trans-Heptaprenyl diphosphate + 4 Diphosphate (R09247, EC 2.5.1.30). Catalysed by heptaprenyl diphosphate synthase component 1: HD73_1741; heptaprenyl diphosphate synthase component 2: HD73_1743.

## Modules complete in this genome
* C10-C20 isoprenoid biosynthesis, bacteria (M00364)
* C5 isoprenoid biosynthesis, non-mevalonate pathway (M00096)
